AGORA2 Ruminococcus bromii L2 63: Terpenoid backbone biosynthesis
Organism: Ruminococcus bromii L2 63
8 reactions and 8 genes.

1. 1-deoxy-D-xylulose 5-phosphate synthase (DXPS), EC 4.1.3.37
   Glyceraldehyde 3-phosphate + H+ + Pyruvate => CO2 + 1-deoxy-D-xylulose 5-phosphate  (cytosol)
   Genes: 657321.5.673.peg or 657321.5.720.peg
   MetaNetX MNXR55306

2. 1-deoxy-D-xylulose reductoisomerase, reversible (DXPRIr), EC 1.1.1.267
   1-deoxy-D-xylulose 5-phosphate + H+ + NADPH <=> 2-C-methyl-D-erythritol 4-phosphate + NADP+  (cytosol)
   Genes: 657321.5.peg.528
   MetaNetX MNXR1818

3. 2-C-methyl-D-erythritol 4-phosphate cytidylyltransferase (MEPCT), EC 2.7.7.60
   2-C-methyl-D-erythritol 4-phosphate + CTP + H+ => 4-(cytidine 5-diphospho)-2-C-methyl-D-erythritol + Diphosphate  (cytosol)
   Genes: 657321.5.peg.1211 or 657321.5.peg.383
   MetaNetX MNXR69431

4. 4-(cytidine 5-diphospho)-2-C-methyl-D-erythritol kinase (CDPMEK), EC 2.7.1.148
   4-(cytidine 5-diphospho)-2-C-methyl-D-erythritol + ATP => 2-phospho-4-(cytidine 5-diphospho)-2-C-methyl-D-erythritol + ADP + H+  (cytosol)
   Genes: 657321.5.peg.377
   MetaNetX MNXR1102

5. 2-C-methyl-D-erythritol 2,4-cyclodiphosphate synthase (MECDPS), EC 4.6.1.12
   2-phospho-4-(cytidine 5-diphospho)-2-C-methyl-D-erythritol => 2-C-methyl-D-erythritol 2,4-cyclodiphosphate + CMP  (cytosol)
   Genes: 657321.5.peg.1212
   MetaNetX MNXR3474

6. 2C-methyl-D-erythritol 2,4 cyclodiphosphate dehydratase (MECDPDH2), EC 1.17.7.1
   2-C-methyl-D-erythritol 2,4-cyclodiphosphate + NADH => 1-hydroxy-2-methyl-2-(E)-butenyl 4-diphosphate + H2O + NAD+  (cytosol)
   Genes: 657321.5.peg.526
   MetaNetX MNXR55700

7. 1-hydroxy-2-methyl-2-(E)-butenyl 4-diphosphate reductase (dmpp) (DMPPS), EC 1.17.1.2
   1-hydroxy-2-methyl-2-(E)-butenyl 4-diphosphate + H+ + NADH => Dimethylallyl diphosphate + H2O + NAD+  (cytosol)
   MetaNetX MNXR68731

8. isopentenyl-diphosphateNAD(P)+ oxidoreductase (IPDPS2), EC 1.17.1.2
   1-hydroxy-2-methyl-2-(E)-butenyl 4-diphosphate + H+ + NADPH => H2O + Isopentenyl diphosphate + NADP+  (cytosol)
   MetaNetX MNXR57060